# Cardiolipin Biosynthesis CL(a-13:0/14:0/19:0/a-25:0) (SMP0675258)

Organism: Rattus norvegicus
Category: Metabolite Pathway / Metabolic
Propagated by homology from SMP0230644

## Description
Cardiolipin (CL) is an important component of the inner mitochondrial membrane where it constitutes about 20% of the total lipid composition. It is essential for the optimal function of numerous enzymes that are involved in mitochondrial energy metabolism (Wikipedia). Cardiolipin biosynthesis occurs mainly in the mitochondria, but there also exists an alternative synthesis route for CDP-diacylglycerol that takes place in the endoplasmic reticulum. This second route may supplement this pathway. All membrane-localized enzymes are coloured dark green in the image. First, dihydroxyacetone phosphate (or glycerone phosphate) from glycolysis is used by the cytosolic enzyme glycerol-3-phosphate dehydrogenase [NAD(+)] to synthesize sn-glycerol 3-phosphate. Second, the mitochondrial outer membrane enzyme glycerol-3-phosphate acyltransferase esterifies an acyl-group to the sn-1 position of sn-glycerol 3-phosphate to form 1-acyl-sn-glycerol 3-phosphate (lysophosphatidic acid or LPA). Third, the enzyme 1-acyl-sn-glycerol-3-phosphate acyltransferase converts LPA into phosphatidic acid (PA or 1,2-diacyl-sn-glycerol 3-phosphate) by esterifying an acyl-group to the sn-2 position of the glycerol backbone. PA is then transferred to the inner mitochondrial membrane to continue cardiolipin synthesis. Fourth, magnesium-dependent phosphatidate cytidylyltransferase catalyzes the conversion of PA into CDP-diacylglycerol. Fifth, CDP-diacylglycerol--glycerol-3-phosphate 3-phosphatidyltransferase synthesizes phosphatidylglycerophosphate (PGP). Sixth, phosphatidylglycerophosphatase and protein-tyrosine phosphatase dephosphorylates PGP to form phosphatidylglycerol (PG). Last, cardiolipin synthase catalyzes the synthesis of cardiolipin by transferring a phosphatidyl group from a second CDP-diacylglycerol to PG. It requires a divalent metal cation cofactor.

## References
PMID 15057822, PMID 22673903, PMID 15489334, PMID 15632090